One subsystem of 2702.517 (emmamglass/bacterialvaginosis_interactions), a genome-scale metabolic model of Gardnerella vaginalis: 3 reactions and 3 genes.
The model file names no subsystems; reactions are grouped by the subsystem or pathway that their identifiers have in BiGG, VMH, KEGG or MetaCyc, so a group may be only a fragment of its pathway.
The model names genes by KEGG entries, such as gva:HMPREF0424_0440. These are probably homologs, not this organism's own genes.

reaction | equation | compartment | EC | gene rule | PMID
Glutamate Racemase | L-Glutamate ⇌ D-Glutamate | cytosol | 5.1.1.3 | gva:HMPREF0424_0440 | -
UDP-N-acetylmuramoyl-L-alanine:D-glutamate ligase(ADP-forming) | UDP-N-acetylmuramoyl-L-alanine + D-Glutamate + ATP → UDP-N-acetylmuramoyl-L-alanyl-D-glutamate + ADP + Phosphate + H+ | cytosol | 6.3.2.9 | gva:HMPREF0424_1103 | -
UDP-N-acetylmuramate:L-alanine ligase (ADP-forming) | ATP + L-Alanine + UDP-MurNAc → ADP + Phosphate + H+ + UDP-N-acetylmuramoyl-L-alanine | cytosol | 6.3.2.8 | gva:HMPREF0424_1100 | -

Genes: gva:HMPREF0424_1103, gva:HMPREF0424_0440, gva:HMPREF0424_1100

Subsystem: D-Glutamine and D-glutamate metabolism